Organism: Saccharomyces cerevisiae
Category: Metabolite Pathway / Metabolic

Description
The biosynthesis of cardiolipin (CL) begins in the endoplasmic reticulum. Glycerone phosphate interacts with an NADPH resulting in the release of NADP and glycerol 3-phosphate. Glycerol 3-phosphate reacts with glycerol-3-phosphate O-acyltransferase resulting in the release of 1-acyl-sn-glycerol 3-phosphate (lysophosphatidic acid or LysoPA). The resulting compound reacts with an acyl-CoA via lysophosphatidate acyltransferase, resulting in the release of a phosphatidic acid (PA or 1,2-diacyl-sn-glycerol 3-phosphate). Phosphatidic acid is transported to the mitochondrial outer membrane. Once in, it gets transported into the mitochondrial inner membrane. The phosphatidic acid reacts with cytidine triphosphate through a phosphatidate cytidyltransferase resulting in the release of a CDP-diacylglycerol (CDP-DG). The resulting compound reacts with a glycerol 3-phosphate through a CDP-diacylglycerol-glycerol-3-phosphate 3-phosphatidyltransferase resulting in the release of cytidine monophosphate and phosphatidylglycerophosphate (PGP). PGP reacts with phosphatidylglycerophosphatase GEP4 resulting in the release of phosphatidylglycerol (PG). PG reacts with a CDP-DG through a cardiolipin synthase resulting in the release of CL and cytidine monophosphate. Cardiolipin remodelling begins with the removal of an acyl chain to form 1-monolysocardiolipin (1-MLCL) via the lipase Cld1p. This is followed by the enzyme Taz1p transferring an acyl chain from a phospholipid (e.g. phosphatidylcholine) to reform cardiolipin.

Steps
1. Hydrogen Ion + Glycerone phosphate + NADPH => NADP + Glycerol 3-phosphate
2. (2E)-Hexadecenoyl-CoA + Glycerol 3-phosphate => Coenzyme A + 1-palmitoylglycerol 3-phosphate; catalyst: Glycerol-3-phosphate O-acyltransferase (GPT2, SCT1)
3. Palmityl-CoA + 1-palmitoylglycerol 3-phosphate => Coenzyme A + PA(14:0/14:1(11Z)); catalyst: oleoyl-CoA: lysophosphatidate acyltransferase (LOA1, ALE1, TGL4, SLC1, TGL5)
4. Transport: PA(14:0/14:1(11Z)) [Mitochondrial Outer Membrane] => PA(14:0/14:1(11Z)) [Inner Membrane]; transporter: Ups1/Mdm35p heterodimer (UPS1, MDM35)
5. Transport: PA(14:0/14:1(11Z)) [Endoplasmic Reticulum] => PA(14:0/14:1(11Z)) [Mitochondrial Outer Membrane]; transporter: ERMES COMPLEX (MMM1, MDM12, MDM10, MDM34)
6. PA(14:0/14:1(11Z)) + Cytidine triphosphate + Hydrogen Ion => CDP-DG(14:0/14:1(11Z)) + Pyrophosphate; catalyst: Phosphatidate cytidylyltransferase (CDS1, TAM41); EC 2.7.7.41
7. CDP-DG(14:0/14:1(11Z)) + Glycerol 3-phosphate => Cytidine monophosphate + PGP(16:0/16:0) + Hydrogen Ion; catalyst: CDP-diacylglycerol--glycerol-3-phosphate 3-phosphatidyltransferase (PGS1); EC 2.7.8.5
8. Water + PGP(16:0/16:0) => PG(16:0/16:0) + Phosphate; catalyst: Phosphatidylglycerophosphatase GEP4, mitochondrial (GEP4); EC 3.1.3.27
9. PG(16:0/16:0) + CDP-DG(16:1(9Z)/22:0) => Cytidine monophosphate + Hydrogen Ion + CL(14:0/14:1(11Z)/16:1(9Z)/22:0); catalyst: Cardiolipin synthase (CMP-forming) (CRD1); EC 2.7.8.41
10. CL(14:0/14:1(11Z)/16:1(9Z)/22:0) => CL(14:0/14:1(11Z)/16:1(9Z)/22:0) (the change is not specified)
11. CL(14:0/14:1(11Z)/16:1(9Z)/22:0) => 1-MLCL(0:0/16:0/16:0/16:0); catalyst: lipase Cldp1 (CENPK1137D_3078)
12. 1-MLCL(0:0/16:0/16:0/16:0) => 2-MLCL(16:0/16:0/16:0/0:0)
13. 2-MLCL(16:0/16:0/16:0/0:0) => 2-MLCL(16:0/16:0/16:0/0:0) (the change is not specified)
14. 2-MLCL(16:0/16:0/16:0/0:0) => CL(14:0/14:1(11Z)/16:1(9Z)/22:0); catalyst: transacylase Taz1p (CENPK1137D_1833)

Proteins
Glycerol-3-phosphate O-acyltransferase 2 (GPT2, P36148); Glycerol-3-phosphate O-acyltransferase 1 (SCT1, P32784); acyl-CoA:lyso-phospholipid acyltransferase (ALE1, Q08548); Probable 1-acyl-sn-glycerol-3-phosphate acyltransferase (SLC1, P33333); Lipase 4 (TGL4, P36165); Lysophosphatidic acid:oleoyl-CoA acyltransferase 1 (LOA1, Q06508); Lipase 5 (TGL5, Q12043); CDP-diacylglycerol--glycerol-3-phosphate 3-phosphatidyltransferase (PGS1, P25578); Phosphatidate cytidylyltransferase, mitochondrial (TAM41, P53230); Phosphatidylglycerophosphatase GEP4, mitochondrial (GEP4, P38812); Protein UPS1, mitochondrial (UPS1, Q05776); Mitochondrial distribution and morphology protein 34 (MDM34, P53083); Phosphatidate cytidylyltransferase (CDS1, P38221); Mitochondrial distribution and morphology protein 35 (MDM35, O60200); Maintenance of mitochondrial morphology protein 1 (MMM1, P41800); Mitochondrial distribution and morphology protein 10 (MDM10, P18409); Mitochondrial distribution and morphology protein 12 (MDM12, Q92328); Cardiolipin synthase (CMP-forming) (CRD1, Q07560); lipase Cldp1 (CENPK1137D_3078, N1P9W4); transacylase Taz1p (CENPK1137D_1833, N1NWI7)

Metabolites
(2E)-Hexadecenoyl-CoA; 1-MLCL(0:0/16:0/16:0/16:0); 1-palmitoylglycerol 3-phosphate; 2-MLCL(16:0/16:0/16:0/0:0); CDP-DG(14:0/14:1(11Z)); CDP-DG(16:1(9Z)/22:0); CL(14:0/14:1(11Z)/16:1(9Z)/22:0); Coenzyme A; Cytidine monophosphate; Cytidine triphosphate; Glycerol 3-phosphate; Glycerone phosphate; Hydrogen Ion; NADP; NADPH; PA(14:0/14:1(11Z)); PG(16:0/16:0); PGP(16:0/16:0); Palmityl-CoA; Phosphate; Pyrophosphate; Water

References
PMID 8196651, PMID 7961476, PMID 15210723, PMID 7476212, PMID 8789261, PMID 9169874, PMID 11544256, PMID 8196765, PMID 24374639, PMID 7608137, PMID 1332308, PMID 8972579, PMID 8203164

Pathway: Cardiolipin Biosynthesis CL(14:0/14:1(11Z)/16:1(9Z)/22:0) (SMP0007526, PW008384)